Nucleotide Salvage Pathway in Escherichia coli (genome 562.60261)
Subsystem of BiGGr 562_60261, a genome-scale metabolic model of Escherichia coli (genome 562.60261). It holds 150 reactions and 100 genes.
The model file names no subsystems; reactions are grouped by the subsystem or pathway that their identifiers have in BiGG, VMH, KEGG or MetaCyc, so a group may be only a fragment of its pathway.

- ADP-D-ribose(2-) + water -> adenosine 5'-monophosphate(2-) + 2 hydron + D-ribofuranose 5-phosphate(2-) in the cytosol. ADPribose diphosphatase, encoded by GGGBLJAH_03957 or GGGBLJAH_03626.
- adenosine 5'-monophosphate(2-) + ITP(4-) <-> ADP(3-) + IDP(3-) in the cytosol. adentylate kinase (ITP), encoded by GGGBLJAH_01012.
- ATP(4-) + dGDP(3-) <-> ADP(3-) + dGTP(4-) in the cytosol. nucleoside-diphosphate kinase (ATP:dGDP) (EC 2.7.4.6), encoded by GGGBLJAH_01012 or GGGBLJAH_03036.
- ATP(4-) + dUDP(3-) <-> ADP(3-) + dUTP(4-) in the cytosol. nucleoside-diphosphate kinase (ATP:dUDP) (EC 2.7.4.6), encoded by GGGBLJAH_01012 or GGGBLJAH_03036.
- ATP(4-) + dADP(3-) <-> ADP(3-) + dATP(4-) in the cytosol. nucleoside-diphosphate kinase (ATP:dADP) (EC 2.7.4.6), encoded by GGGBLJAH_01012 or GGGBLJAH_03036.
- Reduced thioredoxin + ADP(3-) -> Oxidized thioredoxin + dADP(3-) + water in the cytosol. Ribonucleoside-diphosphate reductase (ADP), encoded by (GGGBLJAH_03101 and (GGGBLJAH_02777 and GGGBLJAH_02778)) or (GGGBLJAH_04382 and (GGGBLJAH_02777 and GGGBLJAH_02778)).
- ATP(4-) + 2'-deoxyadenosine 5'-monophosphate(2-) <-> ADP(3-) + dADP(3-) in the cytosol. deoxyadenylate kinase (EC 2.7.4.11, 2.7.4.13, 2.7.4.3), encoded by GGGBLJAH_01012.
- ATP(4-) + uridine 5'-monophosphate(2-) <-> ADP(3-) + UDP(3-) in the cytosol. UMP kinase (EC 2.7.4.14, 2.7.4.22, 2.7.4.4), encoded by GGGBLJAH_01492 or GGGBLJAH_00691.
- ATP(4-) + dCDP(3-) <-> ADP(3-) + dCTP(4-) in the cytosol. nucleoside-diphosphate kinase (ATP:dCDP) (EC 2.7.4.6), encoded by GGGBLJAH_01012 or GGGBLJAH_03036.
- adenosine 5'-monophosphate(2-) + ATP(4-) <-> 2 ADP(3-) in the cytosol. adenylate kinase (EC 2.7.4.3), encoded by GGGBLJAH_01012.
- ATP(4-) + UDP(3-) <-> ADP(3-) + UTP(4-) in the cytosol. nucleoside-diphosphate kinase (ATP:UDP) (EC 2.7.4.6), encoded by GGGBLJAH_01012 or GGGBLJAH_03036.
- ATP(4-) + CDP(3-) <-> ADP(3-) + CTP(4-) in the cytosol. nucleoside-diphosphate kinase (ATP:CDP) (EC 2.7.4.6), encoded by GGGBLJAH_03036 or GGGBLJAH_01012.
- ATP(4-) + dTDP(3-) <-> ADP(3-) + dTTP(4-) in the cytosol. nucleoside-diphosphate kinase (ATP:dTDP) (EC 2.7.4.6), encoded by GGGBLJAH_01012 or GGGBLJAH_03036.
- ATP(4-) + 2'-deoxyguanosine 5'-monophosphate(2-) <-> ADP(3-) + dGDP(3-) in the cytosol. deoxyguanylate kinase (dGMP:ATP) (EC 2.7.4.12, 2.7.4.13, 2.7.4.8), encoded by GGGBLJAH_04240.
- ATP(4-) + dTMP(2-) <-> ADP(3-) + dTDP(3-) in the cytosol. dTMP kinase (EC 2.7.4.12, 2.7.4.13, 2.7.4.9), encoded by GGGBLJAH_01665.
- ATP(4-) + GDP(3-) <-> ADP(3-) + GTP(4-) in the cytosol. nucleoside-diphosphate kinase (ATP:GDP) (EC 2.7.4.6), encoded by GGGBLJAH_01012 or GGGBLJAH_03036.
- adenosine 5'-monophosphate(2-) + GTP(4-) <-> ADP(3-) + GDP(3-) in the cytosol. adentylate kinase (GTP) (EC 2.7.4.10, 2.7.4.4), encoded by GGGBLJAH_01012.
- ATP(4-) + cytidine 5'-monophosphate(2-) <-> ADP(3-) + CDP(3-) in the cytosol. cytidylate kinase (CMP) (EC 2.7.4.14, 2.7.4.25), encoded by GGGBLJAH_01492.
- ATP(4-) + 2'-deoxycytosine 5'-monophosphate(2-) <-> ADP(3-) + dCDP(3-) in the cytosol. cytidylate kinase (dCMP) (EC 2.7.4.13, 2.7.4.14, 2.7.4.25), encoded by GGGBLJAH_01492.
- ATP(4-) + guanosine 5'-monophosphate(2-) <-> ADP(3-) + GDP(3-) in the cytosol. guanylate kinase (GMP:ATP) (EC 2.7.4.8), encoded by GGGBLJAH_04240.
- Glutaredoxin (reduced) + ADP(3-) -> Glutaredoxin (oxidized) + dADP(3-) + water in the cytosol. Ribonucleoside-diphosphate reductase (ADP) (glutaredoxin), encoded by ((GGGBLJAH_03161 and GGGBLJAH_03162) and GGGBLJAH_01632) or ((GGGBLJAH_03161 and GGGBLJAH_03162) and GGGBLJAH_04205) or (GGGBLJAH_01432 and (GGGBLJAH_03161 and GGGBLJAH_03162)) or ((GGGBLJAH_03161 and GGGBLJAH_03162) and GGGBLJAH_02192).
- GDP(3-) + water -> guanosine 5'-monophosphate(2-) + hydron + hydrogenphosphate in the cytosol. nucleoside-diphosphatase (GDP) (EC 3.6.1.42, 3.6.1.5, 3.6.1.6), encoded by GGGBLJAH_01701 or GGGBLJAH_04209.
- guanosine 5'-monophosphate(2-) + water -> guanosine + hydrogenphosphate in the cytosol. 5'-nucleotidase (GMP) (EC 3.1.3.5), encoded by GGGBLJAH_03237 or GGGBLJAH_03959 or GGGBLJAH_01253.
- guanosine + hydrogenphosphate <-> guanine + alpha-D-ribose 1-phosphate(2-) in the cytosol. purine-nucleoside phosphorylase (Guanosine) (EC 2.4.2.1, 2.4.2.15), encoded by GGGBLJAH_00497.
- guanine + water + hydron -> ammonium + 7H-xanthine in the cytosol. guanine deaminase (EC 3.5.4.3), encoded by GGGBLJAH_03404.
- 5-O-phosphonato-alpha-D-ribofuranosyl diphosphate(5-) + 7H-xanthine -> diphosphate(3-) + 5'-xanthylate(2-) in the cytosol. xanthine phosphoribosyltransferase (EC 2.4.2.22, 2.4.2.8), encoded by GGGBLJAH_00784.
- ATP(4-) + hydron + nicotinate D-ribonucleotide(2-) <-> deamido-NAD(2-) + diphosphate(3-) in the cytosol. nicotinate-nucleotide adenylyltransferase (EC 2.7.7.1, 2.7.7.18), encoded by GGGBLJAH_01228.
- water + 5'-xanthylate(2-) -> hydrogenphosphate + xanthosine in the cytosol. 5'-nucleotidase (XMP) (EC 3.1.3.5), encoded by GGGBLJAH_03237.
- water + xanthosine -> D-ribofuranose + 7H-xanthine in the cytosol. Xanthosine hydrolase (EC 3.2.2.1), encoded by GGGBLJAH_00551.
- water + NAD(1-) + 7H-xanthine -> hydron + NADH(2-) + 7H-purine-2,6,8-triol in the cytosol. xanthine dehydrogenase (EC 1.17.1.4), encoded by GGGBLJAH_03387 and GGGBLJAH_03388 and GGGBLJAH_03389.
- adenosine + water + hydron -> inosine + ammonium in the cytosol. Adenosine deaminase (EC 3.5.4.4), encoded by GGGBLJAH_02161.
- inosine + hydrogenphosphate <-> hypoxanthine + alpha-D-ribose 1-phosphate(2-) in the cytosol. purine-nucleoside phosphorylase (Inosine) (EC 2.4.2.1, 2.4.2.15), encoded by GGGBLJAH_00497.
- hypoxanthine + 5-O-phosphonato-alpha-D-ribofuranosyl diphosphate(5-) -> IMP(2-) + diphosphate(3-) in the cytosol. hypoxanthine phosphoribosyltransferase (Hypoxanthine) (EC 2.4.2.8), encoded by GGGBLJAH_00784 or GGGBLJAH_00646.
- water + IMP(2-) -> inosine + hydrogenphosphate in the cytosol. 5'-nucleotidase (IMP) (EC 3.1.3.5, 3.1.3.99), encoded by GGGBLJAH_03237 or GGGBLJAH_03959.
- ATP(4-) + inosine -> ADP(3-) + hydron + IMP(2-) in the cytosol. insosine kinase (EC 2.7.1.73), encoded by GGGBLJAH_01015.
- 2'-deoxyadenosine + water + hydron -> 2'-deoxyinosine + ammonium in the cytosol. Deoxyadenosine deaminase (EC 3.5.4.4), encoded by GGGBLJAH_02161.
- 2'-deoxyinosine + hydrogenphosphate <-> 2-deoxy-alpha-D-ribose 1-phosphate(2-) + hypoxanthine in the cytosol. purine-nucleoside phosphorylase (Deoxyinosine) (EC 2.4.2.1, 2.4.2.4), encoded by GGGBLJAH_00497.
- 2'-deoxyuridine + hydrogenphosphate <-> 2-deoxy-alpha-D-ribose 1-phosphate(2-) + uracil in the cytosol. deoxyuridine phosphorylase, encoded by GGGBLJAH_00495 or GGGBLJAH_00497.
- hydrogenphosphate + thymidine <-> 2-deoxy-alpha-D-ribose 1-phosphate(2-) + thymine in the cytosol. thymidine phosphorylase (EC 2.4.2.2, 2.4.2.4), encoded by GGGBLJAH_00495.
- 2'-deoxyadenosine + hydrogenphosphate <-> 2-deoxy-alpha-D-ribose 1-phosphate(2-) + adenine in the cytosol. purine-nucleoside phosphorylase (Deoxyadenosine), encoded by GGGBLJAH_00497.
- 2'-deoxyguanosine + hydrogenphosphate <-> 2-deoxy-alpha-D-ribose 1-phosphate(2-) + guanine in the cytosol. purine-nucleoside phosphorylase (Deoxyguanosine) (EC 2.4.2.1, 2.4.2.4), encoded by GGGBLJAH_00497.
- guanine + 5-O-phosphonato-alpha-D-ribofuranosyl diphosphate(5-) -> guanosine 5'-monophosphate(2-) + diphosphate(3-) in the cytosol. guanine phosphoribosyltransferase (EC 2.4.2.22, 2.4.2.7, 2.4.2.8), encoded by GGGBLJAH_00646 or GGGBLJAH_00784.
- adenosine + hydrogenphosphate <-> adenine + alpha-D-ribose 1-phosphate(2-) in the cytosol. purine-nucleoside phosphorylase (Adenosine) (EC 2.4.2.1), encoded by GGGBLJAH_00497.
- adenine + 5-O-phosphonato-alpha-D-ribofuranosyl diphosphate(5-) -> adenosine 5'-monophosphate(2-) + diphosphate(3-) in the cytosol. adenine phosphoribosyltransferase (EC 2.4.2.7, 2.4.2.8), encoded by GGGBLJAH_01006.
- adenosine 5'-monophosphate(2-) + water -> adenosine + hydrogenphosphate in the cytosol. 5'-nucleotidase (AMP) (EC 3.1.3.5), encoded by GGGBLJAH_03237 or GGGBLJAH_03959 or GGGBLJAH_01253.
- adenosine + ATP(4-) -> ADP(3-) + adenosine 5'-monophosphate(2-) + hydron in the cytosol. adenosine kinase (EC 2.7.1.20, 2.7.1.74), encoded by GGGBLJAH_01012.
- adenosine 5'-monophosphate(2-) + water -> adenine + D-ribofuranose 5-phosphate(2-) in the cytosol. AMP nucleosidase (EC 3.2.2.4), encoded by GGGBLJAH_02534.
- adenine + water + hydron -> hypoxanthine + ammonium in the cytosol. adenine deaminase (EC 3.5.4.2), encoded by GGGBLJAH_04269.
- water + hypoxanthine + NAD(1-) -> hydron + NADH(2-) + 7H-xanthine in the cytosol. hypoxanthine dehydrogenase (EC 1.17.1.4), encoded by GGGBLJAH_03387 and GGGBLJAH_03388 and GGGBLJAH_03389.
- cytidine + water + hydron -> ammonium + uridine in the cytosol. cytidine deaminase (EC 3.5.4.5), encoded by GGGBLJAH_02691.
- hydrogenphosphate + uridine <-> alpha-D-ribose 1-phosphate(2-) + uracil in the cytosol. pyrimidine-nucleoside phosphorylase (uracil) (EC 2.4.2.2, 2.4.2.3), encoded by GGGBLJAH_04434.
- hydrogenphosphate + xanthosine <-> alpha-D-ribose 1-phosphate(2-) + 7H-xanthine in the cytosol. purine-nucleoside phosphorylase (Xanthosine) (EC 2.4.2.-, 2.4.2.1), encoded by GAP.
- 5-O-phosphonato-alpha-D-ribofuranosyl diphosphate(5-) + uracil -> diphosphate(3-) + uridine 5'-monophosphate(2-) in the cytosol. uracil phosphoribosyltransferase (EC 2.4.2.9), encoded by GGGBLJAH_03015.
- water + uridine 5'-monophosphate(2-) -> hydrogenphosphate + uridine in the cytosol. 5'-nucleotidase (UMP) (EC 3.1.3.5), encoded by GGGBLJAH_03237 or GGGBLJAH_00486 or GGGBLJAH_01253.
- ATP(4-) + uridine -> ADP(3-) + hydron + uridine 5'-monophosphate(2-) in the cytosol. uridine kinase (ATP:Uridine), encoded by GGGBLJAH_02611.
- 2'-deoxycytidine + water + hydron -> 2'-deoxyuridine + ammonium in the cytosol. deoxycytidine deaminase (EC 3.5.4.5), encoded by GGGBLJAH_02691.
- ATP(4-) + 2'-deoxyuridine -> ADP(3-) + dUMP(2-) + hydron in the cytosol. deoxyuridine kinase (ATP:Deoxyuridine) (EC 2.7.1.145, 2.7.1.21), encoded by GGGBLJAH_01791.
- dUMP(2-) + (6R)-5,10-methylenetetrahydrofolate(2-) -> dihydrofolate(2-) + dTMP(2-) in the cytosol. thymidylate synthase (EC 2.1.1.45), encoded by GGGBLJAH_03311.
- dTMP(2-) + water -> hydrogenphosphate + thymidine in the cytosol. 5'-nucleotidase (dTMP) (EC 3.1.3.35, 3.1.3.5, 3.1.3.89), encoded by GGGBLJAH_03237 or GGGBLJAH_00486 or GGGBLJAH_02835.
- ATP(4-) + thymidine -> ADP(3-) + dTMP(2-) + hydron in the cytosol. thymidine kinase (ATP:thymidine) (EC 2.7.1.145, 2.7.1.21), encoded by GGGBLJAH_01791.
- dCTP(4-) + water + hydron -> dUTP(4-) + ammonium in the cytosol. dCTP deaminase (EC 3.5.4.13), encoded by GGGBLJAH_02610.
- dUTP(4-) + water -> dUMP(2-) + hydron + diphosphate(3-) in the cytosol. dUTP diphosphatase (EC 3.6.1.-, 3.6.1.23, 3.6.1.9), encoded by GGGBLJAH_04232 or GGGBLJAH_02797.
- dUMP(2-) + water -> 2'-deoxyuridine + hydrogenphosphate in the cytosol. 5'-nucleotidase (dUMP) (EC 3.1.3.5, 3.1.3.89), encoded by GGGBLJAH_03237 or GGGBLJAH_00486 or GGGBLJAH_02835.
- cytosine + water + hydron -> ammonium + uracil in the cytosol. Cytosine deaminase (EC 3.5.4.1), encoded by GGGBLJAH_00881.
- 5,6-dihydrouracil + NAD(1-) <-> hydron + NADH(2-) + uracil in the cytosol. dihydrouracil dehydrogenase (NAD) (EC 1.3.1.1), encoded by GGGBLJAH_02695 and GGGBLJAH_02694.
- (Z)-3-aminoacrylate + water + hydron -> 3-oxopropanoate + ammonium in the cytosol. 3-aminoacrylate hydrolase (EC 3.5.1.-), encoded by GGGBLJAH_01585.
- hydron + 3-oxopropanoate + NADPH(4-) -> 3-hydroxypropionate + NADP(3-) in the cytosol. malonic semialdehyde reductase (EC 1.1.1.-, 1.1.1.298), encoded by GGGBLJAH_01584 or GGGBLJAH_02063.
- 2 Flavodoxin reduced + ATP(4-) + 2 hydron -> 2 Flavodoxin semi oxidized + dATP(4-) + water in the cytosol. Ribonucleoside-triphosphate reductase (ATP) (flavodoxin), encoded by (GGGBLJAH_00041 and GGGBLJAH_01262 and GGGBLJAH_00376 and GGGBLJAH_00375) or (GGGBLJAH_00041 and GGGBLJAH_03416 and GGGBLJAH_00376 and GGGBLJAH_00375) or (GGGBLJAH_01262 and GGGBLJAH_00376) or (GGGBLJAH_03416 and GGGBLJAH_00376).
- dATP(4-) + water -> 2'-deoxyadenosine 5'-monophosphate(2-) + hydron + diphosphate(3-) in the cytosol. Nucleoside triphosphate pyrophosphorylase (datp) (EC 3.6.1.19, 3.6.1.9), encoded by GGGBLJAH_02427 or GGGBLJAH_03267.
- 2'-deoxyadenosine 5'-monophosphate(2-) + water -> 2'-deoxyadenosine + hydrogenphosphate in the cytosol. 5'-nucleotidase (dAMP) (EC 3.1.3.5, 3.1.3.89), encoded by GGGBLJAH_03237 or GGGBLJAH_02835.
- 2 Flavodoxin reduced + GTP(4-) + 2 hydron -> 2 Flavodoxin semi oxidized + dGTP(4-) + water in the cytosol. Ribonucleoside-triphosphate reductase (GTP) (flavodoxin), encoded by (GGGBLJAH_00041 and GGGBLJAH_03416 and GGGBLJAH_00376 and GGGBLJAH_00375) or (GGGBLJAH_03416 and GGGBLJAH_00376) or (GGGBLJAH_00041 and GGGBLJAH_01262 and GGGBLJAH_00376 and GGGBLJAH_00375) or (GGGBLJAH_01262 and GGGBLJAH_00376).
- dGTP(4-) + water -> 2'-deoxyguanosine 5'-monophosphate(2-) + hydron + diphosphate(3-) in the cytosol. Nucleoside triphosphate pyrophosphorylase (dgtp) (EC 3.6.1.-, 3.6.1.19, 3.6.1.9), encoded by GGGBLJAH_00622 or GGGBLJAH_03267.
- 2'-deoxyguanosine 5'-monophosphate(2-) + water -> 2'-deoxyguanosine + hydrogenphosphate in the cytosol. 5'-nucleotidase (dGMP) (EC 3.1.3.5, 3.1.3.89), encoded by GGGBLJAH_03237 or GGGBLJAH_02835 or GGGBLJAH_03959.
- 2 Flavodoxin reduced + CTP(4-) + 2 hydron -> 2 Flavodoxin semi oxidized + dCTP(4-) + water in the cytosol. Ribonucleoside-triphosphate reductase (CTP) (flavodoxin), encoded by (GGGBLJAH_00041 and GGGBLJAH_01262 and GGGBLJAH_00376 and GGGBLJAH_00375) or (GGGBLJAH_00041 and GGGBLJAH_03416 and GGGBLJAH_00376 and GGGBLJAH_00375) or (GGGBLJAH_03416 and GGGBLJAH_00376) or (GGGBLJAH_01262 and GGGBLJAH_00376).
- dCTP(4-) + water -> 2'-deoxycytosine 5'-monophosphate(2-) + hydron + diphosphate(3-) in the cytosol. Nucleoside triphosphate pyrophosphorylase (dctp) (EC 3.6.1.12, 3.6.1.65, 3.6.1.9), encoded by GGGBLJAH_02797 or GGGBLJAH_03267 or GGGBLJAH_02314.
- 2'-deoxycytosine 5'-monophosphate(2-) + water -> 2'-deoxycytidine + hydrogenphosphate in the cytosol. 5'-nucleotidase (dCMP) (EC 3.1.3.5, 3.1.3.89), encoded by GGGBLJAH_03237 or GGGBLJAH_02835.
- 2 Flavodoxin reduced + 2 hydron + UTP(4-) -> 2 Flavodoxin semi oxidized + dUTP(4-) + water in the cytosol. Ribonucleoside-triphosphate reductase (UTP) (flavodoxin), encoded by (GGGBLJAH_00041 and GGGBLJAH_01262 and GGGBLJAH_00376 and GGGBLJAH_00375) or (GGGBLJAH_00041 and GGGBLJAH_03416 and GGGBLJAH_00376 and GGGBLJAH_00375) or (GGGBLJAH_01262 and GGGBLJAH_00376) or (GGGBLJAH_03416 and GGGBLJAH_00376).
- CDP(3-) + hydron + phosphonatoenolpyruvate -> CTP(4-) + pyruvate in the cytosol. Pyruvate Kinase (Anaerobic, CTP forming) (EC 2.7.1.40), encoded by GGGBLJAH_02416.
- CTP(4-) + water -> cytidine 5'-monophosphate(2-) + hydron + diphosphate(3-) in the cytosol. Nucleoside triphosphate pyrophosphorylase (ctp) (EC 3.6.1.65, 3.6.1.8, 3.6.1.9), encoded by GGGBLJAH_02314 or GGGBLJAH_03267.
- cytidine 5'-monophosphate(2-) + water -> cytidine + hydrogenphosphate in the cytosol. 5'-nucleotidase (CMP) (EC 3.1.3.5, 3.1.3.91), encoded by GGGBLJAH_03237 or GGGBLJAH_01253.
- cytidine + GTP(4-) -> cytidine 5'-monophosphate(2-) + GDP(3-) + hydron in the cytosol. cytidine kinase (GTP), encoded by GGGBLJAH_02611.
- cytidine 5'-monophosphate(2-) + water -> cytosine + D-ribofuranose 5-phosphate(2-) in the cytosol. CMP nucleosidase (EC 3.2.2.10), no gene assigned.
- Glutaredoxin (reduced) + GDP(3-) -> Glutaredoxin (oxidized) + dGDP(3-) + water in the cytosol. Ribonucleoside-diphosphate reductase (GDP) (glutaredoxin), encoded by (GGGBLJAH_01432 and (GGGBLJAH_03161 and GGGBLJAH_03162)) or ((GGGBLJAH_03161 and GGGBLJAH_03162) and GGGBLJAH_01632) or ((GGGBLJAH_03161 and GGGBLJAH_03162) and GGGBLJAH_02192) or ((GGGBLJAH_03161 and GGGBLJAH_03162) and GGGBLJAH_04205).
- Reduced thioredoxin + GDP(3-) -> Oxidized thioredoxin + dGDP(3-) + water in the cytosol. Ribonucleoside-diphosphate reductase (GDP), encoded by (GGGBLJAH_04382 and (GGGBLJAH_02777 and GGGBLJAH_02778)) or (GGGBLJAH_03101 and (GGGBLJAH_02777 and GGGBLJAH_02778)).
- GDP(3-) + hydron + phosphonatoenolpyruvate -> GTP(4-) + pyruvate in the cytosol. Pyruvate Kinase (Anaerobic, GTP forming) (EC 2.7.1.40), encoded by GGGBLJAH_02416.
- GTP(4-) + uridine -> GDP(3-) + hydron + uridine 5'-monophosphate(2-) in the cytosol. uridine kinase (GTP:Uridine) (EC 2.7.1.48), encoded by GGGBLJAH_02611.
- 2 ATP(4-) + hydron -> P(1),P(4)-bis(5'-adenosyl) tetraphosphate(4-) + diphosphate(3-) in the cytosol. Ap4A synthetase (EC 2.7.7), encoded by GGGBLJAH_00259.
- P(1),P(4)-bis(5'-adenosyl) tetraphosphate(4-) + water -> 2 ADP(3-) + 2 hydron in the cytosol. Ap4A hydrolase (EC 3.6.1.41), encoded by GGGBLJAH_00574.
- hydron + phosphonatoenolpyruvate + UDP(3-) -> pyruvate + UTP(4-) in the cytosol. Pyruvate Kinase (Anaerobic, UTP forming) (EC 2.7.1.40), encoded by GGGBLJAH_02416.
- water + UTP(4-) -> hydron + diphosphate(3-) + uridine 5'-monophosphate(2-) in the cytosol. Nucleoside triphosphate pyrophosphorylase (utp) (EC 3.6.1.8, 3.6.1.9), encoded by GGGBLJAH_03267 or GGGBLJAH_03827.
- dTDP(3-) + hydron + phosphonatoenolpyruvate -> dTTP(4-) + pyruvate in the cytosol. Pyruvate Kinase (Anaerobic, dTTP forming), encoded by GGGBLJAH_02416.
- dTTP(4-) + water -> dTMP(2-) + hydron + diphosphate(3-) in the cytosol. Nucleoside triphosphate pyrophosphorylase (dttp) (EC 3.6.1.19, 3.6.1.9), encoded by GGGBLJAH_03267 or GGGBLJAH_02797 or GGGBLJAH_03827.
- hydron + NADH(2-) + dioxygen + uracil -> NAD(1-) + ureidoperacrylic acid in the cytosol. pyrimidine oxygenase, encoded by GGGBLJAH_01583 and GGGBLJAH_01588.
- water + ureidoperacrylic acid -> carbamate + hydron + (Z)-3-aminoperacrylic acid in the cytosol. peroxyureidoacrylate hydrolase (EC 3.5.1.110), encoded by GGGBLJAH_01587.
- carbamate + 2 hydron -> carbon dioxide + ammonium in the cytosol. carbamate deaminase (EC 3.5.1.110, 4.2.1.104), spontaneous (no gene).
- dATP(4-) + water + hydron -> dITP(4-) + ammonium in the cytosol. dATP amine hydrolysis (spontaneous), spontaneous (no gene).
- dITP(4-) + water -> 2'-deoxyinosine 5'-phosphate(2-) + hydron + diphosphate(3-) in the cytosol. Nucleoside triphosphate pyrophosphorylase (ditp) (EC 3.6.1.-, 3.6.1.66), encoded by GGGBLJAH_03477.
- 2'-deoxyinosine 5'-phosphate(2-) + water -> 2'-deoxyinosine + hydrogenphosphate in the cytosol. 5'-nucleotidase (dIMP), encoded by GGGBLJAH_03237 or GGGBLJAH_02835 or GGGBLJAH_03959.
- ATP(4-) + water + hydron -> ITP(4-) + ammonium in the cytosol. ATP amine hydrolysis (spontaneous) (EC 3.5.4.17, 3.5.4.18), spontaneous (no gene).
- water + ITP(4-) -> hydron + IMP(2-) + diphosphate(3-) in the cytosol. Nucleoside triphosphate pyrophosphorylase (itp), encoded by GGGBLJAH_03477.
- GTP(4-) + water + hydron -> ammonium + XTP(4-) in the cytosol. GTP amine hydrolysis (spontaneous), spontaneous (no gene).
- water + XTP(4-) -> hydron + diphosphate(3-) + 5'-xanthylate(2-) in the cytosol. Nucleoside triphosphate pyrophosphorylase (xtp), encoded by GGGBLJAH_03477.
- water + XTP(4-) -> hydron + hydrogenphosphate + XDP(3-) in the cytosol. nucleoside-triphosphatase (XTP) (EC 3.6.1), encoded by GGGBLJAH_00515.
- water + ITP(4-) -> hydron + IDP(3-) + hydrogenphosphate in the cytosol. nucleoside-triphosphatase (ITP) (EC 3.6.1, 3.6.1.5), encoded by GGGBLJAH_00291 or GGGBLJAH_00515.
- dITP(4-) + water -> 2'-deoxyinosine 5'-diphosphate(3-) + hydron + hydrogenphosphate in the cytosol. nucleoside-triphosphatase (dITP), encoded by GGGBLJAH_00515.
- NADH(2-) + (Z)-3-aminoperacrylic acid -> (Z)-3-aminoacrylate + water + NAD(1-) in the cytosol. peroxyaminoacrylate reductase, encoded by GGGBLJAH_01586.
- GTP(4-) + water -> guanosine 5'-monophosphate(2-) + hydron + diphosphate(3-) in the cytosol. Nucleoside triphosphate pyrophosphorylase (gtp), encoded by GGGBLJAH_00622 or GGGBLJAH_03267.
- GTP(4-) + water -> guanosine + triphosphate(4-) in the cytosol. Nucleoside triphosphate tripolyhydrolase, encoded by GGGBLJAH_00682.
- ATP(4-) + guanosine -> ADP(3-) + guanosine 5'-monophosphate(2-) + hydron in the cytosol. guanosine kinase (EC 2.7.1.73), encoded by GGGBLJAH_01015.
- GTP(4-) + water -> GDP(3-) + hydron + hydrogenphosphate in the cytosol. nucleoside-triphosphatase (GTP) (EC 3.6.1.15, 3.6.1.5, 3.6.5.1), encoded by GGGBLJAH_00291 or GGGBLJAH_00452 or GGGBLJAH_03214 or GGGBLJAH_03441 or GGGBLJAH_02722 or GGGBLJAH_04179 or GGGBLJAH_00303.
- GTP(4-) -> 3',5'-cyclic GMP(1-) + diphosphate(3-) in the cytosol. guanylate cyclase (EC 4.6.1.1, 4.6.1.2), no gene assigned.
- 3',5'-cyclic GMP(1-) + water -> guanosine 5'-monophosphate(2-) + hydron in the cytosol. 3',5'-cyclic-nucleotide phosphodiesterase (EC 3.1.4.17, 3.1.4.35), encoded by GGGBLJAH_02011.
- 2 GTP(4-) -> c-di-GMP(2-) + 2 diphosphate(3-) in the cytosol. diguanylate cyclase, encoded by GGGBLJAH_01892 or GGGBLJAH_02347 or GGGBLJAH_02059 or GGGBLJAH_02012 or ((GGGBLJAH_02612 and GGGBLJAH_00922) and GGGBLJAH_02511).
- ATP(4-) + cytidine -> ADP(3-) + cytidine 5'-monophosphate(2-) + hydron in the cytosol. cytidine kinase (ATP) (EC 2.7.1.213, 2.7.1.48), encoded by GGGBLJAH_02611.
- CTP(4-) + water -> CDP(3-) + hydron + hydrogenphosphate in the cytosol. nucleoside-triphosphatase (CTP) (EC 3.6.1.15, 3.6.1.5), encoded by GGGBLJAH_00291.
- CDP(3-) + water -> cytidine 5'-monophosphate(2-) + hydron + hydrogenphosphate in the cytosol. nucleoside-diphosphatase (CDP) (EC 3.6.1.5, 3.6.1.6), encoded by GGGBLJAH_04209.
- Reduced thioredoxin + CDP(3-) -> Oxidized thioredoxin + dCDP(3-) + water in the cytosol. Ribonucleoside-diphosphate reductase (CDP), encoded by (GGGBLJAH_04382 and (GGGBLJAH_02777 and GGGBLJAH_02778)) or (GGGBLJAH_03101 and (GGGBLJAH_02777 and GGGBLJAH_02778)).
- Glutaredoxin (reduced) + CDP(3-) -> Glutaredoxin (oxidized) + dCDP(3-) + water in the cytosol. Ribonucleoside-diphosphate reductase (CDP) (glutaredoxin), encoded by (GGGBLJAH_01432 and (GGGBLJAH_03161 and GGGBLJAH_03162)) or ((GGGBLJAH_03161 and GGGBLJAH_03162) and GGGBLJAH_04205) or ((GGGBLJAH_03161 and GGGBLJAH_03162) and GGGBLJAH_01632) or ((GGGBLJAH_03161 and GGGBLJAH_03162) and GGGBLJAH_02192).
- dGTP(4-) + water -> 2'-deoxyguanosine + triphosphate(4-) in the cytosol. Nucleoside triphosphate tripolyhydrolase (EC 3.1.5.1), encoded by GGGBLJAH_00682.
- water + inosine -> hypoxanthine + D-ribofuranose in the cytosol. Inosine hydrolase (EC 3.2.2.1, 3.2.2.2, 3.2.2.8), encoded by GGGBLJAH_00551.
- water + UDP(3-) -> hydron + hydrogenphosphate + uridine 5'-monophosphate(2-) in the cytosol. nucleoside-diphosphatase (UDP) (EC 3.1.3.2, 3.6.1.5, 3.6.1.6), encoded by GGGBLJAH_04209.
- Reduced thioredoxin + UDP(3-) -> Oxidized thioredoxin + dUDP(3-) + water in the cytosol. Ribonucleoside-diphosphate reductase (UDP), encoded by (GGGBLJAH_04382 and (GGGBLJAH_02777 and GGGBLJAH_02778)) or ((GGGBLJAH_02777 and GGGBLJAH_02778) and GGGBLJAH_03101).
- Glutaredoxin (reduced) + UDP(3-) -> Glutaredoxin (oxidized) + dUDP(3-) + water in the cytosol. Ribonucleoside-diphosphate reductase (UDP) (glutaredoxin), encoded by (GGGBLJAH_01432 and (GGGBLJAH_03161 and GGGBLJAH_03162)) or ((GGGBLJAH_03161 and GGGBLJAH_03162) and GGGBLJAH_04205) or ((GGGBLJAH_03161 and GGGBLJAH_03162) and GGGBLJAH_02192) or ((GGGBLJAH_03161 and GGGBLJAH_03162) and GGGBLJAH_01632).
- P(1),P(5)-bis(5'-adenosyl) pentaphosphate(5-) + water -> ADP(3-) + ATP(4-) + 2 hydron in the cytosol. Ap5A hydrolase (EC 3.6.1.61), encoded by GGGBLJAH_00574.
- ATP(4-) + water -> adenosine 5'-monophosphate(2-) + hydron + diphosphate(3-) in the cytosol. Nucleoside triphosphate pyrophosphorylase (atp) (EC 3.6.1.8, 3.6.1.9), encoded by GGGBLJAH_03267 or GGGBLJAH_01487.
- ATP(4-) -> 3',5'-cyclic AMP(1-) + diphosphate(3-) in the cytosol. adenylate cyclase (EC 4.6.1.1), encoded by GGGBLJAH_04407.
- 3',5'-cyclic AMP(1-) + water -> adenosine 5'-monophosphate(2-) + hydron in the cytosol. 3',5'-cyclic-nucleotide phosphodiesterase (EC 3.1.4.17, 3.1.4.53), encoded by GGGBLJAH_02011 or GGGBLJAH_03624.
- P(1),P(4)-bis(5'-guanosyl) tetraphosphate(4-) + water -> 2 GDP(3-) + 2 hydron in the cytosol. Gp4G hydrolase, encoded by GGGBLJAH_00574.
- GTP(4-) + water -> GDP(3-) + hydron + hydrogenphosphate in the periplasm. nucleoside-triphosphatase (GTP) (periplasm) (EC 3.6.1.15, 3.6.1.5, 3.6.5.1), encoded by GGGBLJAH_01565.
- 2'-deoxyguanosine 5'-monophosphate(2-) + water -> 2'-deoxyguanosine + hydrogenphosphate in the periplasm. 5'-nucleotidase (dGMP) (EC 3.1.3.5, 3.1.3.89), encoded by GGGBLJAH_00178 or GGGBLJAH_01018.
- 2',3'-cyclic UMP(1-) + water -> 3'-UMP(2-) + hydron in the periplasm. 2',3'-cyclic-nucleotide phosphodiesterase (UMP) (periplasm) (EC 3.1.4.16), encoded by GGGBLJAH_00349.
- 3'-UMP(2-) + water -> hydrogenphosphate + uridine in the periplasm. 3'-nucleotidase (UMP) (periplasm) (EC 3.1.3.6), encoded by GGGBLJAH_00349 or GGGBLJAH_00920.
- 2',3'-cyclic CMP(1-) + water -> 3'-CMP(2-) + hydron in the periplasm. 2',3'-cyclic-nucleotide phosphodiesterase (CMP) (periplasm) (EC 3.1.4.16), encoded by GGGBLJAH_00349.
- 3'-CMP(2-) + water -> cytidine + hydrogenphosphate in the periplasm. 3'-nucleotidase (CMP) (periplasm) (EC 3.1.3.6), encoded by GGGBLJAH_00349 or GGGBLJAH_00920 or GGGBLJAH_00920.
- 2',3'-cyclic GMP(1-) + water -> guanosine 3'-monophosphate(2-) + hydron in the periplasm. 2',3'-cyclic-nucleotide phosphodiesterase (GMP) (periplasm) (EC 3.1.4.16), encoded by GGGBLJAH_00349.
- guanosine 3'-monophosphate(2-) + water -> guanosine + hydrogenphosphate in the periplasm. 3'-nucleotidase (GMP) (periplasm) (EC 3.1.3.6), encoded by GGGBLJAH_00349 or GGGBLJAH_00920.
- water + 5'-xanthylate(2-) -> hydrogenphosphate + xanthosine in the periplasm. 5'-nucleotidase (XMP) (EC 3.1.3.5), encoded by GGGBLJAH_00178 or GGGBLJAH_01018.
- dUMP(2-) + water -> 2'-deoxyuridine + hydrogenphosphate in the periplasm. 5'-nucleotidase (dUMP) (EC 3.1.3.5, 3.1.3.89), encoded by GGGBLJAH_01018 or GGGBLJAH_00178.
- water + uridine 5'-monophosphate(2-) -> hydrogenphosphate + uridine in the periplasm. 5'-nucleotidase (UMP) (EC 3.1.3.5), encoded by GGGBLJAH_00178 or GGGBLJAH_01018 or GGGBLJAH_00920.
- 2'-deoxycytosine 5'-monophosphate(2-) + water -> 2'-deoxycytidine + hydrogenphosphate in the periplasm. 5'-nucleotidase (dCMP) (EC 3.1.3.5, 3.1.3.89), encoded by GGGBLJAH_01018 or GGGBLJAH_00178.
- cytidine 5'-monophosphate(2-) + water -> cytidine + hydrogenphosphate in the periplasm. 5'-nucleotidase (CMP) (EC 3.1.3.5, 3.1.3.91), encoded by GGGBLJAH_01018 or GGGBLJAH_00178 or GGGBLJAH_00920.
- dTMP(2-) + water -> hydrogenphosphate + thymidine in the periplasm. 5'-nucleotidase (dTMP) (EC 3.1.3.35, 3.1.3.5, 3.1.3.89), encoded by GGGBLJAH_00178 or GGGBLJAH_01018.
- 2'-deoxyadenosine 5'-monophosphate(2-) + water -> 2'-deoxyadenosine + hydrogenphosphate in the periplasm. 5'-nucleotidase (dAMP) (EC 3.1.3.5, 3.1.3.89), encoded by GGGBLJAH_01018 or GGGBLJAH_00178.
- adenosine 5'-monophosphate(2-) + water -> adenosine + hydrogenphosphate in the periplasm. 5'-nucleotidase (AMP) (EC 3.1.3.5), encoded by GGGBLJAH_01018 or GGGBLJAH_00178 or GGGBLJAH_00920.
- guanosine 5'-monophosphate(2-) + water -> guanosine + hydrogenphosphate in the periplasm. 5'-nucleotidase (GMP) (EC 3.1.3.5), encoded by GGGBLJAH_01018 or GGGBLJAH_00178 or GGGBLJAH_00920.
- 2'-deoxyinosine 5'-phosphate(2-) + water -> 2'-deoxyinosine + hydrogenphosphate in the periplasm. 5'-nucleotidase (dIMP) (periplasm), encoded by GGGBLJAH_01018 or GGGBLJAH_00178.
- 2',3'-cyclic AMP(1-) + water -> 3'-AMP(2-) + hydron in the periplasm. 2',3'-cyclic-nucleotide phosphodiesterase (AMP) (periplasm) (EC 3.1.4.16), encoded by GGGBLJAH_00349.
- 3'-AMP(2-) + water -> adenosine + hydrogenphosphate in the periplasm. 3'-nucleotidase (AMP) (periplasm) (EC 3.1.3.6), encoded by GGGBLJAH_00349 or GGGBLJAH_00920.
- water + IMP(2-) -> inosine + hydrogenphosphate in the periplasm. 5'-nucleotidase (IMP) (EC 3.1.3.5, 3.1.3.99), encoded by GGGBLJAH_01018 or GGGBLJAH_00178.
- pGpG(3-) + water -> 2 guanosine 5'-monophosphate(2-) + hydron in the cytosol. linear diguanylate phosphodiesterase, encoded by GGGBLJAH_01841.

Genes: GGGBLJAH_02611, GGGBLJAH_00784, GGGBLJAH_00646, GGGBLJAH_01012, GGGBLJAH_03036, GGGBLJAH_04434, GGGBLJAH_00495, GGGBLJAH_00497, GGGBLJAH_01701, GGGBLJAH_04209, GGGBLJAH_00622, GGGBLJAH_03267, GGGBLJAH_00682, GGGBLJAH_03101, GGGBLJAH_02777, GGGBLJAH_02778, GGGBLJAH_04382, GGGBLJAH_03311, GGGBLJAH_01791, GGGBLJAH_01015, GGGBLJAH_03237, GGGBLJAH_00486, GGGBLJAH_01253, GGGBLJAH_02835, GGGBLJAH_01492, GGGBLJAH_00691, GGGBLJAH_03015, GGGBLJAH_03959, GGGBLJAH_01006, GGGBLJAH_02161, GGGBLJAH_04269, GGGBLJAH_03404, GGGBLJAH_04240, GGGBLJAH_01665, GGGBLJAH_03957, GGGBLJAH_03626, GGGBLJAH_02534, GGGBLJAH_02797, GGGBLJAH_02314, GGGBLJAH_01487, GGGBLJAH_03827, GGGBLJAH_02691, GGGBLJAH_02610, GGGBLJAH_00881, GGGBLJAH_01228, GGGBLJAH_00574, GGGBLJAH_04407, GGGBLJAH_00291, GGGBLJAH_00452, GGGBLJAH_03214, GGGBLJAH_03441, GGGBLJAH_02722, GGGBLJAH_04179, GGGBLJAH_00303, GGGBLJAH_01565, GGGBLJAH_00178, GGGBLJAH_01018, GGGBLJAH_01432, GGGBLJAH_03161, GGGBLJAH_03162, GGGBLJAH_04205, GGGBLJAH_01632, GGGBLJAH_02192, GGGBLJAH_00349, GGGBLJAH_00920, GGGBLJAH_03477, GGGBLJAH_00551, GGGBLJAH_02427, GGGBLJAH_03387, GGGBLJAH_03388, GGGBLJAH_03389, GGGBLJAH_04232, GGGBLJAH_02011, GGGBLJAH_03624, GGGBLJAH_00515, GGGBLJAH_02695, GGGBLJAH_02694, GGGBLJAH_01892, GGGBLJAH_02347, GGGBLJAH_02059, GGGBLJAH_02012, GGGBLJAH_02612, GGGBLJAH_00922, GGGBLJAH_02511, GGGBLJAH_01585, GGGBLJAH_01841, GGGBLJAH_00041, GGGBLJAH_01262, GGGBLJAH_00376, GGGBLJAH_00375, GGGBLJAH_03416, GGGBLJAH_01584, GGGBLJAH_02063, GGGBLJAH_02416, GGGBLJAH_01587, GGGBLJAH_00259, GGGBLJAH_01586, GGGBLJAH_01583, GGGBLJAH_01588, GAP